One subsystem of Path2Models BMID000000141668, a genome-scale metabolic model of Cellulophaga algicola (strain DSM 14237 / IC166 / ACAM 630): 3 reactions and 5 genes.
The model assigns no subsystems; reactions are grouped by the KEGG pathway of their KEGG reaction, so a group may be only a fragment of its pathway. Arrows are two-way because the pipeline did not curate directions.

1. succinyl-CoA:acetoacetate CoA-transferase, EC 2.8.3.5
   acetoacetate + succinyl-CoA(5-) <=> acetoacetyl-CoA(4-) + succinate(2-)  (intracellular)
   Genes: Celal_1510 or Celal_1512

2. Acetyl-CoA:acetyl-CoA C-acetyltransferase, EC 2.3.1.16, 2.3.1.9
   CoA + acetoacetyl-CoA(4-) <=> 2 acetyl-CoA(4-)  (intracellular)
   Genes: Celal_2932

3. (S)-3-hydroxy-3-methylglutaryl-CoA acetoacetate-lyase (acetyl-CoA-forming), EC 4.1.3.4
   acetoacetate + acetyl-CoA(4-) <=> (3S)-3-hydroxy-3-methylglutaryl-CoA(5-)  (intracellular)
   Genes: Celal_0342 or MetaCyc_GHJ1_347_MONOMER

Genes: Celal_2932, Celal_0342, MetaCyc_GHJ1_347_MONOMER, Celal_1510, Celal_1512

Subsystem: Synthesis and degradation of ketone bodies